iMT1026 (desmondlun/MOST): Propanoate Metabolism
Organism: an organism or community that the file does not name
6 reactions.

1. 2-Hydroxybutyrate:NAD+ oxidoreductase, EC 1.1.1.27
   NAD+ + 2-Hydroxybutyrate <=> H+ + NADH + 2-Oxobutanoate  (cytosol)

2. Acetoacetyl-CoA:acetate CoA-transferase, EC 6.2.1.16
   ATP + CoA + Acetoacetate <=> Diphosphate + AMP + Acetoacetyl-CoA  (mitochondria)

3. 2-methylisocitrate dehydratase
   methylisocitrate <=> H2O + (Z)-But-2-ene-1,2,3-tricarboxylate  (mitochondria)

4. methylisocitrate lyase, EC 4.1.3.30
   methylisocitrate => Pyruvate + Succinate  (mitochondria)

5. 2-methylcitrate synthase, EC 2.3.3.5
   H2O + Oxaloacetate + Propanoyl-CoA => H+ + CoA + 2-Methylcitrate  (mitochondria)

6. 2-methylcitrate dehydratase, EC 4.2.1.79
   2-Methylcitrate => H2O + (Z)-But-2-ene-1,2,3-tricarboxylate  (mitochondria)